AGORA2 Blautia nov ERR1022306: genome-scale metabolic model of Blautia nov ERR1022306 (version 2.01)
AGORA2 reconstructs the metabolism of human-associated microbes: drafts from KBase/ModelSEED refined with the DEMETER pipeline (Heinken et al. 2023, PMID 36658342).

The model has 1111 reactions, 990 metabolites and 804 genes. Metabolites by compartment: cytosol 881, extracellular space 109.

Subsystems (reactions, genes):
- Glycerophospholipid metabolism: 168, 24
- Transport, extracellular: 122, 140
- Exchange/demand reaction: 120, 118
- Fatty acid synthesis: 87, 8
- Nucleotide interconversion: 46, 34
- Cell wall biosynthesis: 30, 22
- Glycolysis/gluconeogenesis: 29, 37
- Vitamin B12 metabolism: 25, 18
- Pyrimidine synthesis: 23, 19
- Valine, leucine, and isoleucine metabolism: 22, 18
- Folate metabolism: 22, 20
- Pyruvate metabolism: 19, 23
- Pentose phosphate pathway: 19, 23
- Peptide metabolism: 18, 3
- Starch and sucrose metabolism: 18, 18
- Arginine and proline metabolism: 16, 27
- NAD metabolism: 16, 12
- Glycine, serine, alanine, and threonine metabolism: 15, 16
- Terpenoid backbone biosynthesis: 14, 10
- Methionine and cysteine metabolism: 13, 17
- Ubiquinone and other terpenoid-quinone biosynthesis: 13, 0
- Purine catabolism: 11, 9
- Pentose and glucuronate interconversions: 11, 9
- Aminosugar metabolism: 11, 14
- Purine synthesis: 11, 10
- Histidine metabolism: 11, 11
- Citric acid cycle: 11, 11
- Pyrimidine catabolism: 11, 6
- Inositol phosphate metabolism: 10, 7
- CoA synthesis: 10, 9
- Alanine and aspartate metabolism: 10, 14
- Vitamin B2 metabolism: 10, 13
- Phenylalanine metabolism: 10, 14
- Thiamine metabolism: 9, 12
- Tryptophan metabolism: 8, 7
- Vitamin B6 metabolism: 7, 6
- Glutamate metabolism: 7, 11
- Lysine metabolism: 6, 5
- Urea cycle: 6, 5
- Plant polysaccharide degradation: 6, 9
- Reactions with no subsystem: 6, 10
- Wood-Ljungdahl Pathway: 6, 0
- Fructose and mannose metabolism: 6, 12
- Heme synthesis: 5, 5
- Galactose metabolism: 5, 13
- Propanoate metabolism: 4, 6
- Beta-alanine metabolism: 4, 2
- Nucleotide salvage pathway: 4, 3
- Cholesterol metabolism: 4, 3
- Unassigned: 4, 5
- Sulfur metabolism: 3, 7
- Nitrogen metabolism: 3, 1
- Glyoxylate and dicarboxylate metabolism: 3, 7
- Tyrosine metabolism: 3, 8
- Fatty acid oxidation: 2, 3
- Glutathione metabolism: 2, 3
- Biotin metabolism: 2, 5
- Nucleotide sugar metabolism: 2, 3
- Lipopolysaccharide biosynthesis: 2, 4
- tRNA Charging: 2, 2
- Butanoate metabolism: 1, 1
- Benzoate degradation: 1, 1
- Methane metabolism: 1, 3
- Tetrahydrobiopterin metabolism: 1, 1
- Squalene and cholesterol synthesis: 1, 1
- Oxidative phosphorylation: 1, 2
- Selenoamino acid metabolism: 1, 1
- ROS detoxification: 1, 3